947_or_mb1_mdr_rdr_dp_mb2_lib_bz_fix (JorgeAEP/JorgeEspejel_MasterThesis): Fatty Acid Metabolism
Organism: an organism or community that the file does not name
132 reactions and 6 genes.
The model file names no subsystems; reactions are grouped by the subsystem or pathway that their identifiers have in BiGG, VMH, KEGG or MetaCyc, so a group may be only a fragment of its pathway.

1. Acyl CoA dehydrogenase  acyl CoA dehydrogenase  oleicyl CoA   C181d9 (ACOAD26f)
   FAD + Octadecenoyl-CoA (n-C18:1CoA) ⇌ FADH2 + Trans cis octadeca 2 9 dienoyl CoA  (cytosol)

2. 3 hydroxyacyl CoA dehydratase  3 hydroxy  9Z  octadecenyl CoA (ECOAH29)
   S 3 hydroxy 9Z octadecenyl CoA ⇌ H2O + Trans cis octadeca 2 9 dienoyl CoA  (cytosol)
   Genes: BCAAOG_02825

3. 3 hydroxyacyl CoA dehydratase  3 hydroxynonanoyl CoA (ECOAH15)
   H2O + Nona 2 enoyl CoA ⇌ 3 Hydroxynonanoyl CoA  (cytosol)
   Genes: BCAAOG_02825

4. 3 hydroxyacyl CoA dehydrogenase  3 oxononaryl CoA (HACD11i)
   3 Hydroxynonanoyl CoA + NAD+ → 3 Oxononanoyl CoA + H+ + NADH  (cytosol)

5. Acetyl CoA C acyltransferase  3 oxononaryl CoA (KAT11)
   3 Oxononanoyl CoA + CoA → Acetyl-CoA + Heptanoyl-COA  (cytosol)
   Genes: BCAAOG_02220

6. Fatty acid synthase  n C80   lumped reaction (FAS80_L), EC 2.3.1.85
   Acetyl-CoA + 8 H+ + 3 Malonyl CoA + 6 NADPH → 3 CO2 + 4 CoA + 2 H2O + 6 NADP+ + Octanoate (n-C8:0)  (cytosol)
   Genes: BCAAOG_03136

7. Fatty acid synthase  n C100 (FAS100), EC 2.3.1.85
   3 H+ + Malonyl CoA + 2 NADPH + Octanoate (n-C8:0) → CO2 + CoA + Decanoate (n-C10:0) + H2O + 2 NADP+  (cytosol)
   Genes: BCAAOG_03136

8. Fatty acid synthase  n C120 (FAS120), EC 2.3.1.85
   Decanoate (n-C10:0) + 3 H+ + Malonyl CoA + 2 NADPH → CO2 + CoA + Dodecanoate (n-C12:0) + H2O + 2 NADP+  (cytosol)
   Genes: BCAAOG_03136

9. Fatty acid synthase  n C140 (FAS140), EC 2.3.1.85
   Dodecanoate (n-C12:0) + 3 H+ + Malonyl CoA + 2 NADPH → CO2 + CoA + H2O + 2 NADP+ + Tetradecanoate (n-C14:0)  (cytosol)
   Genes: BCAAOG_03136

10. Fatty acid synthase  n C160 (FAS160), EC 2.3.1.85
   3 H+ + Malonyl CoA + 2 NADPH + Tetradecanoate (n-C14:0) → CO2 + CoA + H2O + Hexadecanoate (n-C16:0) + 2 NADP+  (cytosol)
   Genes: BCAAOG_03136

11. Fatty acid synthase  n C180 (FAS180), EC 2.3.1.85
   3 H+ + Hexadecanoate (n-C16:0) + Malonyl CoA + 2 NADPH → CO2 + CoA + H2O + 2 NADP+ + Octadecanoate (n-C18:0)  (cytosol)
   Genes: BCAAOG_03136

12. Fatty acid synthase  n C181 (FAS181)
   4 H+ + Hexadecanoate (n-C16:0) + Malonyl CoA + 3 NADPH + O2 → CO2 + CoA + 3 H2O + 3 NADP+ + Octadecenoate (n-C18:1)  (cytosol)
   Genes: BCAAOG_03136

13. Fatty acid synthase  n C161 (FAS161)
   4 H+ + Malonyl CoA + 3 NADPH + O2 + Tetradecanoate (n-C14:0) → CO2 + CoA + 3 H2O + Hexadecenoate (n-C16:1) + 3 NADP+  (cytosol)
   Genes: BCAAOG_03136

14. Acyl CoA dehydrogenase  heptanoyl CoA (ACOAD10f)
   FAD + Heptanoyl-COA ⇌ FADH2 + Hep 2 enoyl CoA  (cytosol)

15. 3 hydroxyacyl CoA dehydratase  3 hydroxyheptanoyl CoA (ECOAH14)
   H2O + Hep 2 enoyl CoA ⇌ 3 Hydroxyheptanoyl CoA  (cytosol)
   Genes: BCAAOG_02825

16. 3 hydroxyacyl CoA dehydrogenase   3 oxoheptaryl CoA (HACD10i)
   3 Hydroxyheptanoyl CoA + NAD+ → 3 oxoheptanoyl CoA + H+ + NADH  (cytosol)

17. Acetyl CoA C acyltransferase  3 oxoheptaryl CoA (KAT10)
   3 oxoheptanoyl CoA + CoA → Acetyl-CoA + Pentanoyl-CoA  (cytosol)
   Genes: BCAAOG_02220

18. Fatty acid CoA thioesterase  pentanoate (FACOAE50)
   H2O + Pentanoyl-CoA → CoA + H+ + Pentanoate  (cytosol)
   Genes: BCAAOG_02581

19. Fatty acid  CoA ligase  pentanoate (FACOAL50i)
   ATP + CoA + Pentanoate → AMP + Diphosphate + Pentanoyl-CoA  (cytosol)

20. Fatty acid CoA thioesterase  heptanoate (FACOAE70)
   H2O + Heptanoyl-COA → CoA + H+ + Heptanoate  (cytosol)
   Genes: BCAAOG_02581

21. Acyl-CoA synthetase (7:0) (FACOAL_70_c)
   ATP + CoA + Heptanoate → AMP + Heptanoyl-COA + Diphosphate  (cytosol)

22. 3 hydroxyacyl CoA dehydratase  3 hydroxy 6 acetylthiohexanoyl CoA (ECOAH23)
   6 acetylthiohex 2 enoyl CoA + H2O ⇌ 3 Hydroxy 6 acetylthiohexanoyl CoA  (cytosol)
   Genes: BCAAOG_02825

23. 3 hydroxyacyl CoA dehydrogenase  3 oxo 6acetylthiohexanoyl CoA (HACD19i)
   3 Hydroxy 6 acetylthiohexanoyl CoA + NAD+ → 3 Oxo 6 acetylthiohexanoyl CoA + H+ + NADH  (cytosol)

24. Acetyl CoA C acyltransferase  3 oxo 6 acetylthiohexanoyl CoA (KAT19)
   3 Oxo 6 acetylthiohexanoyl CoA + CoA → 4 Acetylthiobutanoyl CoA + Acetyl-CoA  (cytosol)
   Genes: BCAAOG_02220

25. Acyl CoA dehydrogenase  4 acetylthiobutanoyl CoA (ACOAD21f)
   FAD + 4 Acetylthiobutanoyl CoA ⇌ FADH2 + 4 acetylthiobut 2 enoyl CoA  (cytosol)

26. 3 hydroxyacyl CoA dehydratase  3 hydroxy 4 acetylthiobutanoyl CoA (ECOAH24)
   4 acetylthiobut 2 enoyl CoA + H2O ⇌ 3 Hydroxy 4 acetylthiobutanyl CoA  (cytosol)
   Genes: BCAAOG_02825

27. 3 hydroxyacyl CoA dehydratase  3 hydroxy  11Z  octadecenyl CoA (ECOAH25)
   3 hydroxy 11Z octadecenyl CoA ⇌ H2O + Trans cis octadeca 2 11 dienoyl CoA  (cytosol)
   Genes: BCAAOG_02825

28. Acyl CoA dehydrogenase  vaccenyl CoA (ACOAD22f)
   FAD + Vaccenyl coenzyme A ⇌ FADH2 + Trans cis octadeca 2 11 dienoyl CoA  (cytosol)

29. 3 hydroxyacyl CoA dehydratase  3 hydroxy  9Z  hexadecenyl CoA (ECOAH26)
   S 3 hydroxy 9Z hexadecenyl CoA ⇌ H2O + (E)-hexadec-2-enoyl-CoA  (cytosol)
   Genes: BCAAOG_02825

30. Acyl CoA dehydrogenase  cis hexadec 9 enoyl CoA (ACOAD23f)
   FAD + Hexadecenoyl-CoA (n-C16:1CoA) ⇌ FADH2 + (E)-hexadec-2-enoyl-CoA  (cytosol)

31. 3 hydroxyacyl CoA dehydratase  3 hydroxy  7Z  tetradecenyl CoA (ECOAH27)
   S 3 hydroxy 7Z tetradecenyl CoA ⇌ H2O + Trans cis tetradeca 2 7 dienoyl CoA  (cytosol)
   Genes: BCAAOG_02825

32. Acyl CoA dehydrogenase  cis tetradec 7 enoyl CoA (ACOAD24f)
   FAD + Tetradecenoyl-CoA (n-C14:1CoA) ⇌ FADH2 + Trans cis tetradeca 2 7 dienoyl CoA  (cytosol)

33. 3 hydroxyacyl CoA dehydratase  3 hydroxy  5Z  dodedecenyl CoA (ECOAH28)
   S 3 hydroxy 5Z dodedecenyl CoA ⇌ Trans cis dodedeca 2 5 dienoyl CoA + H2O  (cytosol)
   Genes: BCAAOG_02825

34. Acyl CoA dehydrogenase  cis dodedec 5 enoyl CoA  C121d5 (ACOAD25f)
   FAD + Cis dodedec 5 enoyl CoA ⇌ FADH2 + Trans cis dodedeca 2 5 dienoyl CoA  (cytosol)

35. 3 hydroxyacyl CoA dehydratase  3 hydroxy  7Z  hexadecenyl CoA (ECOAH30)
   S 3 hydroxy 7Z hexadecenyl CoA ⇌ H2O + Trans cis hexadeca 2 7 dienoyl CoA  (cytosol)
   Genes: BCAAOG_02825

36. Acyl CoA dehydrogenase  cis hexadec 7 enoyl CoA (ACOAD27f)
   FAD + Cis hexadec 7 enoyl CoA ⇌ FADH2 + Trans cis hexadeca 2 7 dienoyl CoA  (cytosol)

37. 3 hydroxyacyl CoA dehydratase  3 hydroxy  5Z  tetradecenyl CoA (ECOAH31)
   3-hydroxy-(5Z)-dodecenoyl-CoA ⇌ H2O + Trans cis tetradeca 2 5 dienoyl CoA  (cytosol)
   Genes: BCAAOG_02825

38. Acyl CoA dehydrogenase  cis tetradec 5 enoyl CoA (ACOAD28f)
   FAD + Cis tetradec 5 enoyl CoATetradecenoyl CoA n C141d5CoA ⇌ FADH2 + Trans cis tetradeca 2 5 dienoyl CoA  (cytosol)

39. 3 hydroxyacyl CoA dehydratase  3 hydroxy  6Z  octadecenyl CoA (ECOAH32)
   S 3 hydroxy 6Z octadecenyl CoA ⇌ H2O + Trans cis octadeca 2 6 dienoyl CoA  (cytosol)
   Genes: BCAAOG_02825

40. Acyl CoA dehydrogenase  petroselenyl CoA (ACOAD29f)
   FAD + Petroselenic coenzyme A ⇌ FADH2 + Trans cis octadeca 2 6 dienoyl CoA  (cytosol)

41. 3 hydroxyacyl CoA dehydratase  3 hydroxy  4Z  hexadecenyl CoA (ECOAH33)
   S 3 hydroxy 4Z hexadecenyl CoA ⇌ H2O + Trans cis hexadeca 2 4 dienoyl CoA  (cytosol)
   Genes: BCAAOG_02825

42. Acyl CoA dehydrogenase  cis hexadec 4 enoyl CoA (ACOAD30f)
   FAD + Cis hexadec 4 enoyl CoA ⇌ FADH2 + Trans cis hexadeca 2 4 dienoyl CoA  (cytosol)

43. 3 hydroxyacyl CoA dehydratase  3 hydroxy  9Z 12Z  octadec dienyl CoA (ECOAH34)
   S 3 hydroxy 9Z 12Z octadecedienyl CoA ⇌ H2O + Trans cis cis octadeca 2 9 12 trienoyl CoA  (cytosol)
   Genes: BCAAOG_02825

44. Acyl CoA dehydrogenase  linoleic coenzyme A (ACOAD31f)
   FAD + Linoleic coenzyme A ⇌ FADH2 + Trans cis cis octadeca 2 9 12 trienoyl CoA  (cytosol)

45. 3 hydroxyacyl CoA dehydratase  3 hydroxy  7Z 10Z  hexadec dienyl CoA (ECOAH35)
   3-hydroxy-(7Z,10Z)-hexadecadienoyl-CoA ⇌ H2O + Trans cis cis hexadeca 2 7 10 trienoyl CoA  (cytosol)
   Genes: BCAAOG_02825

46. Acyl CoA dehydrogenase  cis cis hexadec 7 10 dienoyl CoA (ACOAD32f)
   FAD + Cis cis hexadec 7 10 dienoyl CoA ⇌ FADH2 + Trans cis cis hexadeca 2 7 10 trienoyl CoA  (cytosol)

47. 3 hydroxyacyl CoA dehydratase  3 hydroxy  5Z 8Z  tetradec dienyl CoA (ECOAH36)
   S 3 hydroxy 5Z 8Z tetradecedienyl CoA ⇌ H2O + Trans cis cis tetradec 2 5 8 trienoyl CoA  (cytosol)
   Genes: BCAAOG_02825

48. Acyl CoA dehydrogenase  cis cis tetradec 5 8 dienoyl CoA (ACOAD33f)
   FAD + Cis cis tetradec 5 8 dienoyl CoA ⇌ FADH2 + Trans cis cis tetradec 2 5 8 trienoyl CoA  (cytosol)

49. 3 hydroxyacyl CoA dehydratase  3 hydroxy  6Z  dodedecenyl CoA (ECOAH37)
   S 3 hydroxy 6Z dodedecenyl CoA ⇌ Trans cis dodedec 2 6 dienoyl CoA + H2O  (cytosol)
   Genes: BCAAOG_02825

50. 3 hydroxyacyl CoA dehydratase  3 hydroxy  4Z  decenyl CoA (ECOAH38)
   3 Hydroxy 4Z decenoyl CoA ⇌ 2 trans 4 cis decadienoyl CoA + H2O  (cytosol)
   Genes: BCAAOG_02825

51. Acyl CoA dehydrogenase  4 cis decenoyl CoA (ACOAD34f)
   FAD + 4 cis decenoyl CoA ⇌ FADH2 + 2 trans 4 cis decadienoyl CoA  (cytosol)

52. Fatty acid CoA ligase  octadecenoate transport via vectoral Co A coupling (FACOAL181d11tpp)
   ATP [cytosol] + CoA [cytosol] + H+ [periplasm] + Vaccenic acid [periplasm] → AMP [cytosol] + H+ [cytosol] + Diphosphate [cytosol] + Vaccenyl coenzyme A [cytosol]

53. Palmitoyl Coenzyme A Hydrolase (HMR_0260)
   H2O + Vaccenyl coenzyme A → CoA + H+ + Vaccenic acid  (cytosol)
   Genes: BCAAOG_02581

54. Fatty acid CoA ligase  petroselenic acid transport via vectoral Co A coupling (FACOAL181d6t2pp)
   ATP [cytosol] + CoA [cytosol] + H+ [periplasm] + Petroselaidic acid [periplasm] → AMP [cytosol] + H+ [cytosol] + Diphosphate [cytosol] + Petroselenic coenzyme A [cytosol]

55. Fatty acid CoA ligase  linoleic acid transport via vectoral Co A coupling (FACOAL182t2pp)
   ATP [cytosol] + CoA [cytosol] + H+ [periplasm] + Linoleic acid (all cis C18:2) n-6 [periplasm] → AMP [cytosol] + H+ [cytosol] + Linoleic coenzyme A [cytosol] + Diphosphate [cytosol]

56. Linoleoyl-CoA hydrolase (18:2(9Z,12Z)) (FACOAE1829Z12Z), EC 3.1.2.2
   H2O + Linoleic coenzyme A → CoA + H+ + Linoleic acid (all cis C18:2) n-6  (cytosol)
   Genes: BCAAOG_02581

57. Fatty acid  CoA ligase  Phenyl decanoate transport via vectoral Co A coupling (FACOALP100t2pp)
   ATP [cytosol] + CoA [cytosol] + H+ [periplasm] + 10 Phenyldecanoic acid [periplasm] → AMP [cytosol] + H+ [cytosol] + Phenyl Decanoyl CoA Phe C100CoA [cytosol] + Diphosphate [cytosol]

58. Acyl CoA dehydrogenase  Phenyldecanoyl CoA (ACOAD12f)
   FAD + Phenyl Decanoyl CoA Phe C100CoA ⇌ FADH2 + Phenyl deca 2 enoyl CoA  (cytosol)
   Genes: BCAAOG_02758

59. 3 hydroxyacyl CoA dehydratase  3 hydroxyphenyldecanoyl CoA (ECOAH16)
   H2O + Phenyl deca 2 enoyl CoA ⇌ 3 Hydroxyphenyldecanoyl CoA  (cytosol)
   Genes: BCAAOG_02825

60. 3 hydroxyacyl CoA dehydrogenase  3 oxophenydecanoyl CoA (HACD12i)
   3 Hydroxyphenyldecanoyl CoA + NAD+ → 3 Oxophenyldecanoyl CoA + H+ + NADH  (cytosol)

61. Acetyl CoA C acyltransferase  3 oxophenyldecanoyl CoA (KAT12)
   3 Oxophenyldecanoyl CoA + CoA → Acetyl-CoA + Phenyl Octanoyl CoA Phe C80CoA  (cytosol)

62. Acyl CoA dehydrogenase  Phenyloctanoyl CoA (ACOAD14f)
   FAD + Phenyl Octanoyl CoA Phe C80CoA ⇌ FADH2 + Phenyl octa 2 enoyl CoA  (cytosol)
   Genes: BCAAOG_02758

63. 3 hydroxyacyl CoA dehydratase  3 hydroxyphenyloctanoyl CoA (ECOAH18)
   H2O + Phenyl octa 2 enoyl CoA ⇌ 3 Hydroxyphenyloctanoyl CoA  (cytosol)
   Genes: BCAAOG_02825

64. 3 hydroxyacyl CoA dehydrogenase  3 oxophenyoctanoyl CoA (HACD14i)
   3 Hydroxyphenyloctanoyl CoA + NAD+ → 3 Oxophenyloctanoyl CoA + H+ + NADH  (cytosol)

65. Acetyl CoA C acyltransferase  3 oxophenyloctanoyl CoA (KAT14)
   3 Oxophenyloctanoyl CoA + CoA → Acetyl-CoA + Phenyl Hexanoyl CoA Phe C160CoA  (cytosol)

66. Acyl CoA dehydrogenase  Phenylhexanoyl CoA (ACOAD16f)
   FAD + Phenyl Hexanoyl CoA Phe C160CoA ⇌ FADH2 + Phenyl hexa 2 enoyl CoA  (cytosol)
   Genes: BCAAOG_02758

67. 3 hydroxyacyl CoA dehydratase  3 hydroxyphenylhexanoyl CoA (ECOAH20)
   H2O + Phenyl hexa 2 enoyl CoA ⇌ 3 Hydroxyphenylhexanoyl CoA  (cytosol)
   Genes: BCAAOG_02825

68. 3 hydroxyacyl CoA dehydrogenase  3 oxophenyhexanoyl CoA (HACD16i)
   3 Hydroxyphenylhexanoyl CoA + NAD+ → 3 Oxophenylhexanoyl CoA + H+ + NADH  (cytosol)

69. Acetyl CoA C acyltransferase  3 oxophenylhexanoyl CoA (KAT16)
   3 Oxophenylhexanoyl CoA + CoA → Acetyl-CoA + 4 Phenyl butyryl CoA Phe C4CoA  (cytosol)

70. Acyl CoA dehydrogenase  Phenylbutyryl CoA (ACOAD18f)
   FAD + 4 Phenyl butyryl CoA Phe C4CoA ⇌ FADH2 + 4 Phenyl but 2 enoyl CoA  (cytosol)
   Genes: BCAAOG_02758

71. 3 hydroxyacyl CoA dehydratase  3 hydroxyphenylbutyryl CoA (ECOAH22)
   H2O + 4 Phenyl but 2 enoyl CoA ⇌ 3 Hydroxyphenylbutanoyl CoA  (cytosol)
   Genes: BCAAOG_02825

72. 3 hydroxyacyl CoA dehydrogenase  3 oxophenybutyryl CoA (HACD18i)
   3 Hydroxyphenylbutanoyl CoA + NAD+ → 3 Oxophenylbutanoyl CoA + H+ + NADH  (cytosol)

73. Fatty acid  CoA ligase  Phenyl nonanoate transport via vectoral Co A coupling (FACOALP90t2pp)
   ATP [cytosol] + CoA [cytosol] + H+ [periplasm] + 9 Phenylnonanoic acid [periplasm] → AMP [cytosol] + H+ [cytosol] + Phenyl nonanoyl CoA Phe C90CoA [cytosol] + Diphosphate [cytosol]

74. Acyl CoA dehydrogenase  Phenylnonanoyl CoA (ACOAD13f)
   FAD + Phenyl nonanoyl CoA Phe C90CoA ⇌ FADH2 + Phenyl nona 2 enoyl CoA  (cytosol)
   Genes: BCAAOG_02758

75. 3 hydroxyacyl CoA dehydratase  3 hydroxyphenylnonanoyl CoA (ECOAH17)
   H2O + Phenyl nona 2 enoyl CoA ⇌ 3 Hydroxyphenylnonanoyl CoA  (cytosol)
   Genes: BCAAOG_02825

76. 3 hydroxyacyl CoA dehydrogenase  3 oxophenynonanoyl CoA (HACD13i)
   3 Hydroxyphenylnonanoyl CoA + NAD+ → 3 Oxophenylnonanoyl CoA + H+ + NADH  (cytosol)

77. Acetyl CoA C acyltransferase  3 oxophenylnonanoyl CoA (KAT13)
   3 Oxophenylnonanoyl CoA + CoA → Acetyl-CoA + Phenyl Heptanoyl CoA Phe C70CoA  (cytosol)

78. Acyl CoA dehydrogenase  Phenylheptanoyl CoA (ACOAD15f)
   FAD + Phenyl Heptanoyl CoA Phe C70CoA ⇌ FADH2 + Phenyl hepta 2 enoyl CoA  (cytosol)
   Genes: BCAAOG_02758

79. 3 hydroxyacyl CoA dehydratase  3 hydroxyphenylheptanoyl CoA (ECOAH19)
   H2O + Phenyl hepta 2 enoyl CoA ⇌ 3 Hydroxyphenylheptanoyl CoA  (cytosol)
   Genes: BCAAOG_02825

80. 3 hydroxyacyl CoA dehydrogenase  3 oxophenyheptanoyl CoA (HACD15i)
   3 Hydroxyphenylheptanoyl CoA + NAD+ → 3 Oxophenylheptanoyl CoA + H+ + NADH  (cytosol)

81. Acetyl CoA C acyltransferase  3 oxophenylheptanoyl CoA (KAT15)
   3 Oxophenylheptanoyl CoA + CoA → Acetyl-CoA + Phenyl Pentanoyl CoA Phe C50CoA  (cytosol)

82. Acyl CoA dehydrogenase  Phenylpentanoyl CoA (ACOAD17f)
   FAD + Phenyl Pentanoyl CoA Phe C50CoA ⇌ FADH2 + Phenyl pent 2 enoyl CoA  (cytosol)
   Genes: BCAAOG_02758

83. 3 hydroxyacyl CoA dehydratase  3 hydroxyphenylpentanoyl CoA (ECOAH21)
   H2O + Phenyl pent 2 enoyl CoA ⇌ 3 Hydroxyphenylpentanoyl CoA  (cytosol)
   Genes: BCAAOG_02825

84. 3 hydroxyacyl CoA dehydrogenase  3 oxophenypentanoyl CoA (HACD17i)
   3 Hydroxyphenylpentanoyl CoA + NAD+ → 3 Oxophenylpentanoyl CoA + H+ + NADH  (cytosol)

85. Acetyl CoA C acyltransferase  3 oxophenylpentaoyl CoA (KAT17)
   3 Oxophenylpentanoyl CoA + CoA → Acetyl-CoA + 3 Phenyl propionyl CoA Phe C30 CoA  (cytosol)

86. Acyl CoA dehydrogenase  Phenylpropionyl CoA (ACOAD19f)
   FAD + 3 Phenyl propionyl CoA Phe C30 CoA ⇌ FADH2 + Cinnamoyl CoA  (cytosol)
   Genes: BCAAOG_02758

87. Cinnamoyl CoA Hydrolase (CINNMCOAH)
   Cinnamoyl CoA + H2O → Trans-Cinnamate + CoA + H+  (cytosol)

88. 3 hydroxyacyl CoA dehydrogenase  3 oxo  11Z  octadecenyl CoA (HACD20i)
   3 hydroxy 11Z octadecenyl CoA + NAD+ → 3 oxo 11Z octadecenyl CoA + H+ + NADH  (cytosol)

89. Acetyl CoA C acyltransferase  cis hexadec 9 enoyl CoA (KAT20)
   3 oxo 11Z octadecenyl CoA + CoA → Acetyl-CoA + Hexadecenoyl-CoA (n-C16:1CoA)  (cytosol)
   Genes: BCAAOG_02220

90. 3 hydroxyacyl CoA dehydrogenase  3 oxo  9Z  hexadecenyl CoA (HACD21i)
   S 3 hydroxy 9Z hexadecenyl CoA + NAD+ → 3 oxo 9Z hexadecenyl CoA + H+ + NADH  (cytosol)

91. Acetyl CoA C acyltransferase  cis tetradec 7 enoyl CoA (KAT21)
   3 oxo 9Z hexadecenyl CoA + CoA → Acetyl-CoA + Tetradecenoyl-CoA (n-C14:1CoA)  (cytosol)
   Genes: BCAAOG_02220

92. 3 hydroxyacyl CoA dehydrogenase  3 oxo  7Z  tetradecenyl CoA (HACD22i)
   S 3 hydroxy 7Z tetradecenyl CoA + NAD+ → 3 oxo 7Z tetradecenyl CoA + H+ + NADH  (cytosol)

93. Acetyl CoA C acyltransferase  cis dodedec 5 enoyl CoA  C121d5 (KAT22)
   3 oxo 7Z tetradecenyl CoA + CoA → Acetyl-CoA + Cis dodedec 5 enoyl CoA  (cytosol)
   Genes: BCAAOG_02220

94. 3 hydroxyacyl CoA dehydrogenase  3 oxo  5Z  dodedecenyl CoA (HACD23i)
   S 3 hydroxy 5Z dodedecenyl CoA + NAD+ → 3 oxo 5Z dodedecenyl CoA + H+ + NADH  (cytosol)

95. Acetyl CoA C acyltransferase  cis dec 3 enoyl CoA  C101d3 (KAT23)
   CoA + 3 oxo 5Z dodedecenyl CoA → Acetyl-CoA + 1-decanoyl-CoA  (cytosol)
   Genes: BCAAOG_02220

96. Decenyl coa cis trans isomerization  cis dec 3 enoyl CoA (23CTI1)
   1-decanoyl-CoA → Trans-Dec-2-enoyl-CoA  (cytosol)

97. 3 hydroxyacyl CoA dehydrogenase  3 oxo  9Z  octadecenyl CoA (HACD24i)
   S 3 hydroxy 9Z octadecenyl CoA + NAD+ → 3 oxo 9Z octadecenyl CoA + H+ + NADH  (cytosol)

98. Acetyl CoA C acyltransferase  cis hexadec 7 enoyl CoA (KAT24)
   3 oxo 9Z octadecenyl CoA + CoA → Acetyl-CoA + Cis hexadec 7 enoyl CoA  (cytosol)
   Genes: BCAAOG_02220

99. 3 hydroxyacyl CoA dehydrogenase  3 oxo  7Z  hexadecenyl CoA (HACD25i)
   S 3 hydroxy 7Z hexadecenyl CoA + NAD+ → 3 oxo 7Z hexadecenyl CoA + H+ + NADH  (cytosol)

100. Acetyl CoA C acyltransferase  cis tetradec 5 enoyl CoA (KAT25)
   3 oxo 7Z hexadecenyl CoA + CoA → Acetyl-CoA + Cis tetradec 5 enoyl CoATetradecenoyl CoA n C141d5CoA  (cytosol)
   Genes: BCAAOG_02220

101. 3 hydroxyacyl CoA dehydrogenase  3 oxo  5Z  tetradecenyl CoA (HACD26i)
   3-hydroxy-(5Z)-dodecenoyl-CoA + NAD+ → 3 oxo 5Z tetradecenyl CoA + H+ + NADH  (cytosol)

102. Acetyl CoA C acyltransferase  cis dodedec 3 enoyl CoA  C121d3 (KAT26)
   3 oxo 5Z tetradecenyl CoA + CoA → Acetyl-CoA + Cis dodedec 3 enoyl CoAdodedecenoyl CoA n C121d3CoA  (cytosol)
   Genes: BCAAOG_02220

103. Dodecenyl coa cis trans isomerization  cis dodec 3 enoyl CoA (23CTI2)
   Cis dodedec 3 enoyl CoAdodedecenoyl CoA n C121d3CoA → Trans-Dodec-2-enoyl-CoA  (cytosol)

104. 3 hydroxyacyl CoA dehydrogenase  3 oxo  6Z  octadecenyl CoA (HACD27i)
   S 3 hydroxy 6Z octadecenyl CoA + NAD+ → 3 oxo 6Z octadecenyl CoA + H+ + NADH  (cytosol)

105. Acetyl CoA C acyltransferase  cis hexadec 4 enoyl CoA (KAT27)
   3 oxo 6Z octadecenyl CoA + CoA → Acetyl-CoA + Cis hexadec 4 enoyl CoA  (cytosol)
   Genes: BCAAOG_02220

106. 3 hydroxyacyl CoA dehydrogenase  3 oxo  4Z  hexadecenyl CoA (HACD28i)
   S 3 hydroxy 4Z hexadecenyl CoA + NAD+ → 3 oxo 4Z hexadecenyl CoA + H+ + NADH  (cytosol)

107. Acetyl CoA C acyltransferase  cis tetradec 2 enoyl CoA (KAT28)
   3 oxo 4Z hexadecenyl CoA + CoA → Acetyl-CoA + Cis tetradec 2 enoyl CoATetradecenoyl CoA n C141 2Z CoA  (cytosol)
   Genes: BCAAOG_02220

108. Cis trans enoyl CoA isomerase  cis tetradec 2 enoyl CoA (CTI1)
   Cis tetradec 2 enoyl CoATetradecenoyl CoA n C141 2Z CoA ⇌ Trans-Tetradec-2-enoyl-CoA  (cytosol)

109. 3 hydroxyacyl CoA dehydrogenase  3 oxo  9Z 12Z  octadec dienyl CoA (HACD29i)
   S 3 hydroxy 9Z 12Z octadecedienyl CoA + NAD+ → 3 oxo 9Z 12Z octadec dienyl CoA + H+ + NADH  (cytosol)

110. Acetyl CoA C acyltransferase  cis cis hexadec 7 10 dienoyl CoA (KAT29)
   3 oxo 9Z 12Z octadec dienyl CoA + CoA → Acetyl-CoA + Cis cis hexadec 7 10 dienoyl CoA  (cytosol)
   Genes: BCAAOG_02220

111. 3 hydroxyacyl CoA dehydrogenase  3 oxo  7Z 10Z  hexadec dienyl CoA (HACD30i)
   3-hydroxy-(7Z,10Z)-hexadecadienoyl-CoA + NAD+ → 3-oxo-(7Z,10Z)-hexadecadienoyl-CoA + H+ + NADH  (cytosol)

112. Acetyl CoA C acyltransferase  cis cis tetradec 5 8 dienoyl CoA (KAT30)
   3-oxo-(7Z,10Z)-hexadecadienoyl-CoA + CoA → Acetyl-CoA + Cis cis tetradec 5 8 dienoyl CoA  (cytosol)
   Genes: BCAAOG_02220

113. 3 hydroxyacyl CoA dehydrogenase  3 oxo  5Z 8Z  tetradec dienyl CoA (HACD31i)
   S 3 hydroxy 5Z 8Z tetradecedienyl CoA + NAD+ → 3 oxo 5Z 8Z tetradec dienyl CoA + H+ + NADH  (cytosol)

114. Acetyl CoA C acyltransferase  cis cis dodedec 3 6 dienoyl CoA (KAT31)
   3 oxo 5Z 8Z tetradec dienyl CoA + CoA → Acetyl-CoA + Cis cis dodedec 3 6 dienoyl CoA  (cytosol)
   Genes: BCAAOG_02220

115. Cis trans isomerization  cis trans isomerization  3Z 6Z dodec dienoyl CoA (23CTI3)
   Cis cis dodedec 3 6 dienoyl CoA → Trans cis dodedec 2 6 dienoyl CoA  (cytosol)

116. 3 hydroxyacyl CoA dehydrogenase  3 oxo  6Z  dodedecenyl CoA (HACD32i)
   S 3 hydroxy 6Z dodedecenyl CoA + NAD+ → 3 oxo 6Z dodedecenyl CoA + H+ + NADH  (cytosol)

117. Acetyl CoA C acyltransferase  4 cis decenoyl CoA (KAT32)
   3 oxo 6Z dodedecenyl CoA + CoA → Acetyl-CoA + 4 cis decenoyl CoA  (cytosol)
   Genes: BCAAOG_02220

118. 3 hydroxyacyl CoA dehydrogenase  3 oxo  4Z  decenyl CoA (HACD33i)
   3 Hydroxy 4Z decenoyl CoA + NAD+ → 3 oxo 4Z decenoyl CoA + H+ + NADH  (cytosol)

119. Triacylglycerol lipase  extracellular hexadecanoate (TAGLIPA160ex)
   H2O + Triacylglycerol hexadecanoate → 1,2-Diacyl-sn-glycerol (dihexadecanoyl, n-C16:0) + H+ + Hexadecanoate (n-C16:0)  (extracellular space)
   Genes: BCAAOG_00806

120. Diacyl sn glycerol lipase  extracellular hexadecanoate (DAGLIPA160ex)
   1,2-Diacyl-sn-glycerol (dihexadecanoyl, n-C16:0) + H2O → 1 Acyl sn glycerol hexadecanoate + H+ + Hexadecanoate (n-C16:0)  (extracellular space)
   Genes: BCAAOG_00806

121. Acylglycerol lipase  extracellular hexadecanoate (MAGLIPA160ex)
   1 Acyl sn glycerol hexadecanoate + H2O → Glycerol + H+ + Hexadecanoate (n-C16:0)  (extracellular space)
   Genes: BCAAOG_00806

122. Triacylglycerol lipase  extracellular octadecanoate (TAGLIPA180ex)
   H2O + Triacylglycerol octadecanoate → 1,2-Diacyl-sn-glycerol (dioctadecanoyl, n-C18:0) + H+ + Octadecanoate (n-C18:0)  (extracellular space)
   Genes: BCAAOG_00806

123. Diacyl sn glycerol lipase  extracellular octadecanoate (DAGLIPA180ex)
   1,2-Diacyl-sn-glycerol (dioctadecanoyl, n-C18:0) + H2O → 1 Acyl sn glycerol octadecanoate + H+ + Octadecanoate (n-C18:0)  (extracellular space)
   Genes: BCAAOG_00806

124. Acylglycerol lipase  extracellular octadecanoate (MAGLIPA180ex)
   1 Acyl sn glycerol octadecanoate + H2O → Glycerol + H+ + Octadecanoate (n-C18:0)  (extracellular space)
   Genes: BCAAOG_00806

125. Triacylglycerol lipase  extracellular nC181d9 (TAGLIPA181d9ex)
   H2O + Triacylglycerol nC181d9 → 1 2 Diacyl sn glycerol nC181d9 + H+ + Octadecenoate (n-C18:1)  (extracellular space)
   Genes: BCAAOG_00806

126. Diacyl sn glycerol lipase  extracellular nC181d9 (DAGLIPA181d9ex)
   1 2 Diacyl sn glycerol nC181d9 + H2O → 1 Acyl sn glycerol nC181d9 + H+ + Octadecenoate (n-C18:1)  (extracellular space)
   Genes: BCAAOG_00806

127. Acylglycerol lipase  extracellular nC181d9 (MAGLIPA181d9ex)
   1 Acyl sn glycerol nC181d9 + H2O → Glycerol + H+ + Octadecenoate (n-C18:1)  (extracellular space)
   Genes: BCAAOG_00806

128. Triacylglycerol lipase  extracellular nC181d9d12 (TAGLIPA182d9d12)
   H2O + Triacylglycerol nC182d9d12 → 1 2 Diacyl sn glycerol nC182d9d12 + H+ + Linoleic acid (all cis C18:2) n-6  (extracellular space)
   Genes: BCAAOG_00806

129. Diacyl sn glycerol lipase  extracellular nC181d9d12 (DAGLIPA182d9d12ex)
   1 2 Diacyl sn glycerol nC182d9d12 + H2O → 1 Acyl sn glycerol nC182d9d12 + H+ + Linoleic acid (all cis C18:2) n-6  (extracellular space)
   Genes: BCAAOG_00806

130. Acylglycerol lipase  extracellular nC181d9d12 (MAGLIPA182d9d12ex)
   1 Acyl sn glycerol nC182d9d12 + H2O → Glycerol + H+ + Linoleic acid (all cis C18:2) n-6  (extracellular space)
   Genes: BCAAOG_00806

131. Fatty acid CoA thioesterase  nonanoate (FACOAE90)
   H2O + Nonanoyl CoA → CoA + H+ + Nonanoate  (cytosol)
   Genes: BCAAOG_02581

132. Fatty acid  CoA ligase  nonanoic acid (FACOAL90i)
   ATP + CoA + Nonanoate → AMP + Nonanoyl CoA + Diphosphate  (cytosol)

Genes: BCAAOG_02758, BCAAOG_00806, BCAAOG_02825, BCAAOG_02581, BCAAOG_03136, BCAAOG_02220